AGORA2 Bacillus cereus VD148: Methionine and cysteine metabolism
Organism: Bacillus cereus VD148
38 reactions and 81 genes.

reaction | equation | compartment | EC | gene rule | PMID
2-Hydroxy-3-keto-5-methylthiopentenyl-1-phosphate isomerase | 2-Hydroxy-3-keto-5-methylthiopentenyl-1-phosphate → 2,3-diketo-5-methylthio-1-phosphopentane | cytosol | 5.3.2.5 | WP_000014210.1 or IK3_RS07420 | -
Acireductone Synthase (Homo Sapiens) | 2,3-diketo-5-methylthio-1-phosphopentane + H2O → 1,2-Dihydroxy-5-(Methylthio)Pent-1-En-3-One + H+ + phosphate | cytosol | - | IK3_RS07415 or WP_000027454.1 | -
Acireductone Dixoygenase 1 (Homo Sapiens) | 1,2-Dihydroxy-5-(Methylthio)Pent-1-En-3-One + O2 → 2-keto-4-methylthiobutyrate + Formate + H+ | cytosol | - | IK3_RS07405 | -
2-keto-4-methylthiobutyrate transamination | 2-keto-4-methylthiobutyrate + L-glutamate → 2-Oxoglutarate + L-methionine | cytosol | 2.6.1.5, 2.6.1.57 | IK3_RS07425 | -
Methionine Adenosyltransferase | ATP + H2O + L-methionine → S-Adenosyl-L-methionine + phosphate + Diphosphate | cytosol | 2.5.1.6 | IK3_RS03825 | -
Methyltransferase | 5 Methyltetrahydropteroyltri L glutamate + S-Adenosyl-L-homocysteine + H+ ⇌ S-Adenosyl-L-methionine + Tetrahydropteroyltri L glutamate | cytosol | 2.1.1.- | IK3_RS07600 | -
S-Adenosyl-L-methionine DNA cytosine-5--methyltransferase | S-Adenosyl-L-methionine + DNA cytosine → S-Adenosyl-L-homocysteine + DNA 5-methylcytosine + H+ | cytosol | - | IK3_RS05740 | -
Adenosylhomocysteinase | S-Adenosyl-L-homocysteine + H2O ⇌ Adenosine + L-homocysteine | cytosol | 3.3.1.1 | WP_000609833.1 or WP_001007270.1 or WP_000816780.1 or WP_000806314.1 or WP_000709520.1 or IK3_RS12650 or IK3_RS02305 or IK3_RS12655 or IK3_RS06310 or IK3_RS19500 or WP_000844920.1 or WP_001001101.1 or IK3_RS25430 or WP_000798728.1 | -
O-Acetyl-L-homoserine acetate-lyase | O-Acetyl-L-homoserine + Reduced thioredoxin + thiosulfate(2-) ⇌ Acetate + H+ + L-homocysteine + Sulfite + Oxidized thioredoxin | cytosol | 2.5.1.49 | IK3_RS06325 or IK3_RS00805 | -
cysteine synthase (Thiosulfate) | O-Acetyl-L-serine + Reduced thioredoxin + thiosulfate(2-) ⇌ Acetate + L-cysteine + H+ + Sulfite + Oxidized thioredoxin | cytosol | 2.5.1.47 | WP_000636772.1 or IK3_RS00050 or IK3_RS12765 or IK3_RS18635 or WP_001103866.1 | -
Cysteine Desulfhydrase | L-cysteine + H2O → Hydrogen sulfide + Ammonium + Pyruvate | cytosol | 4.4.1.1 | IK3_RS05755 or (WP_001201921.1 or IK3_RS03145 or IK3_RS06320 or WP_000122270.1 or WP_001175860.1) | -
O-acetylhomoserine (thiol)-lyase | O-Acetyl-L-homoserine + Hydrogen sulfide → Acetate + H+ + L-homocysteine | cytosol | 2.5.1.49 | 1053237.3.157.peg | -
Cystathionine Beta-Synthase | L-homocysteine + L-serine → L-cystathionine + H2O | cytosol | 4.2.1.22 | 1053237.3.10_5.peg or 1053237.3.1159_8.peg or 1053237.3.2602_5.peg or 1053237.3.3831_5.peg | -
Cystathionine G-Lyase | L-cystathionine + H2O → 2-Oxobutanoate + L-cysteine + Ammonium | cytosol | 4.4.1.1 | IK3_RS05755 | -
O-Acetyl-L-homoserine succinate-lyase (adding cysteine) | O-Acetyl-L-homoserine + L-cysteine → Acetate + L-cystathionine + H+ | cytosol | 2.5.1.48 | 1053237.3.1274.peg | -
cystathionine b-lyase | L-cystathionine + H2O → L-homocysteine + Ammonium + Pyruvate | cytosol | 4.4.1.8 | 1053237.3.1273_18.peg | -
Methionine Synthase | 5-Methyltetrahydrofolate + L-homocysteine → H+ + L-methionine + 5,6,7,8-Tetrahydrofolate | cytosol | 2.1.1.13 | 1053237.3.1276.peg | -
methionine g lyase | H2O + L-methionine → 2-Oxobutanoate + Methanethiol + Ammonium | cytosol | 4.4.1.11 | WP_001046631.1 | -
L-methionine methanethiol-lyase | L-methionine ⇌ 2-Aminobut-2-enoate + Methanethiol | cytosol | - | WP_001046631.1 | -
L-methionine-S-oxide reductase, reversible | L-Methionine Sulfoxide + Reduced thioredoxin ⇌ H2O + L-methionine + Oxidized thioredoxin | cytosol | 1.8.4.13, 1.8.4.14 | IK3_RS18585 or IK3_RS00650 | -
5 methyltetrahydropteroyltriglutamate homocysteine S methyltransferase | 5 Methyltetrahydropteroyltri L glutamate + L-homocysteine → L-methionine + Tetrahydropteroyltri L glutamate | cytosol | 2.1.1.14 | 1053237.3.1538_18.peg | -
3-sulfolactate bisulfite-lyase | 3-Sulfolactate ⇌ H+ + Pyruvate + Sulfite | cytosol | - | IK3_RS01750 or IK3_RS23130 or IK3_RS11715 | -
3-Mercaptopyruvate:Cyanide Sulfurtransferase | 3-mercaptopyruvate + Sulfite → Pyruvate + thiosulfate(2-) | cytosol | 2.8.1.2 | IK3_RS07025 | -
O-succinylhomoserine lyase reversible | L-cysteine + O-Succinyl-L-homoserine ⇌ L-cystathionine + H+ + Succinate | cytosol | 4.2.99.9 | IK3_RS06325 or WP_000103906.1 | -
cysteine synthase | O-Acetyl-L-serine + Hydrogen sulfide → Acetate + L-cysteine + H+ | cytosol | 2.5.1.47 | 1053237.3.10_5.peg or 1053237.3.1159_8.peg or 1053237.3.2602_5.peg or 1053237.3.3831_5.peg | -
O-succinylhomoserine lyase (H2S), irreversible | Hydrogen sulfide + O-Succinyl-L-homoserine → H+ + L-homocysteine + Succinate | cytosol | 4.2.99.9 | IK3_RS00805 | -
S-adenosylhomocysteine nucleosidase reversible | S-Adenosyl-L-homocysteine + H2O ⇌ Adenine + S-Ribosyl-L-homocysteine | cytosol | 3.2.2.9 | (WP_000742445.1 or IK3_RS18515 or IK3_RS05745 or IK3_RS14645 or IK3_RS13105) and (IK3_RS14645 or IK3_RS05745 or IK3_RS18515 or WP_000859278.1 or WP_000215739.1 or IK3_RS13105) | -
S-ribosylhomocysteine cleavage enzyme | S-Ribosyl-L-homocysteine → 4,5-dihydroxy-2,3-pentanedione + L-homocysteine | cytosol | 4.4.1.21 | WP_001141371.1 or IK3_RS03675 | -
S-adenosyl-L-methionine:(S)-corytuberine N-methyltransferase | S-Adenosyl-L-methionine + (S)-Corytuberine ⇌ S-Adenosyl-L-homocysteine + Magnoflorine | cytosol | - | WP_000428841.1 or IK3_RS21415 | -
S-adenosyl-L-methionine:S-adenosyl-L-methionine 3-amino-3-carboxypropyltransferase | 3 S-Adenosyl-L-methionine ⇌ 3 5-Methylthioadenosine + 4 H+ + Nicotianamine | cytosol | - | WP_000636772.1 or IK3_RS00050 or WP_001103866.1 or IK3_RS18635 or IK3_RS12765 | -
homoserine O-trans-acetylase | Acetyl-CoA + L-homoserine ⇌ O-Acetyl-L-homoserine + CoA | cytosol | 2.3.1.31 | 1053237.3.801.peg | -
homoserine O-succinyltransferase | L-homoserine + Succinyl-CoA → CoA + O-Succinyl-L-homoserine | cytosol | 2.3.1.46 | 1053237.3.158.peg | -
O-succinylhomoserine lyase (elimination) | H2O + O-Succinyl-L-homoserine → 2-Oxobutanoate + H+ + Ammonium + Succinate | cytosol | - | IK3_RS06325 or WP_000103906.1 | -
3-Mercaptolactate:NAD+ Oxidoreductase | 3-Mercaptolactate + NAD+ ⇌ H+ + 3-mercaptopyruvate + NADH | cytosol | 1.1.1.27 | IK3_RS03275 or IK3_RS18065 or WP_000715347.1 or IK3_RS02715 or WP_000715319.1 or WP_000828231.1 | -
3-Mercaptopyruvate Sulfurtransferase | hydrogen cyanide + 3-mercaptopyruvate → H+ + Pyruvate + thiocyanate | cytosol | 2.8.1.2 | IK3_RS07025 | -
RE3009C | Phosphoadenosine phosphosulfate + Reduced thioredoxin → 2 H+ + adenosine 3,5-bismonophosphate(4-) + Sulfite + Oxidized thioredoxin | cytosol | - | IK3_RS20310 and IK3_RS20310 | -
Serine acetyltransferase (EC 2.3.1.30) | Acetyl-CoA + L-serine → O-Acetyl-L-serine + CoA | cytosol | 2.3.1.30 | 1053237.3.1562_3.peg or 1053237.3.382_1.peg or 1053237.3.5684_1.peg | -
L-Serine Ammonia-Lyase Ec:4.3.1.17 | L-serine → Ammonium + Pyruvate | cytosol | 4.3.1.17 | (IK3_RS06915 or IK3_RS18280) and (IK3_RS18285 or IK3_RS26665 or IK3_RS06910) | -

Genes: IK3_RS07600, WP_000609833.1, WP_001007270.1, WP_000816780.1, WP_000806314.1, WP_000709520.1, IK3_RS12650, IK3_RS02305, IK3_RS12655, IK3_RS06310, IK3_RS19500, WP_000844920.1, WP_001001101.1, IK3_RS25430, WP_000798728.1, WP_000742445.1, IK3_RS18515, IK3_RS05745, IK3_RS14645, IK3_RS13105, WP_000859278.1, WP_000215739.1, 1053237.3.157.peg, IK3_RS06325, IK3_RS00805, IK3_RS05740, WP_000428841.1, IK3_RS21415, WP_000636772.1, IK3_RS00050, WP_001103866.1, IK3_RS18635, IK3_RS12765, IK3_RS05755, WP_001201921.1, IK3_RS03145, IK3_RS06320, WP_000122270.1, WP_001175860.1, 1053237.3.10_5.peg, 1053237.3.1159_8.peg, 1053237.3.2602_5.peg, 1053237.3.3831_5.peg, 1053237.3.1273_18.peg, IK3_RS07405, IK3_RS07415, WP_000027454.1, WP_000014210.1, IK3_RS07420, IK3_RS07025, 1053237.3.801.peg, 1053237.3.158.peg, IK3_RS03275, IK3_RS18065, WP_000715347.1, IK3_RS02715, WP_000715319.1, WP_000828231.1, IK3_RS03825, 1053237.3.1274.peg, WP_001046631.1, 1053237.3.1276.peg, IK3_RS18585, IK3_RS00650, 1053237.3.1538_18.peg, IK3_RS20310, WP_001141371.1, IK3_RS03675, 1053237.3.1562_3.peg, 1053237.3.382_1.peg, 1053237.3.5684_1.peg, WP_000103906.1, IK3_RS01750, IK3_RS23130, IK3_RS11715, IK3_RS07425, IK3_RS06915, IK3_RS18280, IK3_RS18285, IK3_RS26665, IK3_RS06910